One subsystem of KBase model GCF_000013205.1, a genome-scale metabolic model of Synechococcus sp. JA-3-3Ab: 19 reactions and 19 genes.
The model file names no subsystems; reactions are grouped by the subsystem or pathway that their identifiers have in BiGG, VMH, KEGG or MetaCyc, so a group may be only a fragment of its pathway.

1. L-arogenate:NADP+ oxidoreductase, EC 1.3.1.78, 1.3.1.79
   NADP + Pretyrosine → NADPH + CO2 + L-Tyrosine  (cytosol)
   Genes: CYA_RS10805

2. ATP:shikimate 3-phosphotransferase, EC 2.7.1.71
   ATP + Shikimate ⇌ ADP + H+ + 3-phosphoshikimate  (cytosol)
   Genes: CYA_RS12390

3. Phosphoenolpyruvate:3-phosphoshikimate 5-O-(1-carboxyvinyl)-transferase, EC 2.5.1.19
   Phosphoenolpyruvate + 3-phosphoshikimate ⇌ Phosphate + 5-O--1-Carboxyvinyl-3-phosphoshikimate  (cytosol)
   Genes: CYA_RS10785

4. 5-O-(1-Carboxyvinyl)-3-phosphoshikimate phosphate-lyase (chorismate-forming), EC 4.2.3.5
   5-O--1-Carboxyvinyl-3-phosphoshikimate → Phosphate + Chorismate  (cytosol)
   Genes: CYA_RS01585

5. Chorismate pyruvate-lyase (amino-accepting), EC 4.1.3.27
   L-Glutamine + Chorismate → Pyruvate + L-Glutamate + H+ + Anthranilate  (cytosol)
   Genes: CYA_RS10055 and CYA_RS12430

6. N-(5-Phospho-D-ribosyl)anthranilate:pyrophosphate phosphoribosyl-transferase, EC 2.4.2.18
   Anthranilate + PRPP → PPi + H+ + N-5-phosphoribosyl-anthranilate  (cytosol)
   Genes: CYA_RS02960 and CYA_RS04610

7. N-(5-Phospho-beta-D-ribosyl)anthranilate ketol-isomerase, EC 5.3.1.24
   N-5-phosphoribosyl-anthranilate ⇌ 1-(2-carboxyphenylamino)-1-deoxyribulose 5-phosphate  (cytosol)
   Genes: CYA_RS03610

8. 1-(2-Carboxyphenylamino)-1-deoxy-D-ribulose-5-phosphate carboxy-lyase(cyclizing), EC 4.1.1.48
   H+ + 1-(2-carboxyphenylamino)-1-deoxyribulose 5-phosphate → H2O + CO2 + Indoleglycerol phosphate  (cytosol)
   Genes: CYA_RS11145

9. (1S,2R)-1-C-(indol-3-yl)glycerol 3-phosphate D-glyceraldehyde-3-phosphate-lyase, EC 4.1.2.8, 4.2.1.20
   Indoleglycerol phosphate ⇌ Glyceraldehyde3-phosphate + indol  (cytosol)
   Genes: CYA_RS01045 and CYA_RS01600 and CYA_RS06065

10. L-serine hydro-lyase (adding indole; L-tryptophan-forming), EC 4.2.1.122, 4.2.1.20
   L-Serine + indol → H2O + L-Tryptophan  (cytosol)
   Genes: CYA_RS01045 and CYA_RS01600 and CYA_RS06065

11. Chorismate pyruvatemutase, EC 5.4.99.5
   Chorismate → Prephenate  (cytosol)
   Genes: CYA_RS03905

12. prephenate hydro-lyase (decarboxylating; phenylpyruvate-forming), EC 4.2.1.51, 4.2.1.91
   H+ + Prephenate → H2O + CO2 + Phenylpyruvate  (cytosol)
   Genes: CYA_RS06890

13. Prephenate:NADP+ oxidoreductase(decarboxylating), EC 1.3.1.13
   NADP + Prephenate → NADPH + CO2 + p-hydroxyphenylpyruvate  (cytosol)

14. chorismate pyruvate-lyase (amino-accepting; anthranilate-forming), EC 4.1.3.27
   NH3 + Chorismate → H2O + Pyruvate + H+ + Anthranilate  (cytosol)
   Genes: CYA_RS10055 and CYA_RS12430

15. Shikimate:NADP+ 3-oxidoreductase, EC 1.1.1.25, 1.1.1.282
   NADP + Shikimate ⇌ NADPH + H+ + 3-Dehydroshikimate  (cytosol)
   Genes: CYA_RS12770

16. Phosphoenolpyruvate:D-erythrose-4-phosphate C-(1-carboxyvinyl)transferase (phosphate hydrolysing, 2-carboxy-2-oxoethyl-forming), EC 2.5.1.54, 4.1.2.15
   H2O + Phosphoenolpyruvate + D-Erythrose4-phosphate → Phosphate + DAHP  (cytosol)
   Genes: CYA_RS10285

17. 2-Dehydro-3-deoxy-D-arabino-heptonate 7-phosphate phosphate-lyase (cyclyzing), EC 4.2.3.4
   DAHP → Phosphate + 5-Dehydroquinate  (cytosol)
   Genes: CYA_RS08795

18. 3-Dehydroquinate hydro-lyase, EC 4.2.1.10
   5-Dehydroquinate → H2O + 3-Dehydroshikimate  (cytosol)
   Genes: CYA_RS03365

19. L-arogenate:NAD+ oxidoreductase, EC 1.3.1.43, 1.3.1.79
   NAD + Pretyrosine → NADH + CO2 + L-Tyrosine  (cytosol)
   Genes: CYA_RS10805

Subsystem: Phenylalanine, tyrosine and tryptophan biosynthesis